Pentose phosphate pathway in Staphylococcus aureus M0493
Subsystem of AGORA2 Staphylococcus aureus M0493, a genome-scale metabolic model of Staphylococcus aureus M0493, version 2.01. It holds 20 reactions and 19 genes.

1. Deoxyribokinase, EC 2.7.1.15
   ATP + 2-deoxy-D-ribose => 2-deoxy-D-ribose 5-phosphate(2-) + ADP + H+  (cytosol)
   Genes: B966_RS09465

2. 2-Deoxy-D-ribose-5-phosphate acetaldehyde-lyase, EC 4.1.2.4
   2-deoxy-D-ribose 5-phosphate(2-) <=> Acetaldehyde + Glyceraldehyde 3-phosphate  (cytosol)
   Genes: B966_RS05370 or B966_RS08825

3. Transaldolase, EC 2.2.1.2
   Glyceraldehyde 3-phosphate + Sedoheptulose 7-phosphate <=> D-Erythrose 4-phosphate + D-Fructose 6-phosphate  (cytosol)
   Genes: 1224933.3.2565_41.peg

4. Sedoheptulose 1,7-bisphosphate D-glyceraldehyde-3-phosphate-lyase, EC 4.1.2.13
   Sedoheptulose 1,7-bisphosphate <=> Dihydroxyacetone phosphate + D-Erythrose 4-phosphate  (cytosol)
   Genes: B966_RS05310 or B966_RS07685

5. Transketolase, EC 2.2.1.1
   D-Erythrose 4-phosphate + D-xylulose 5-phosphate(2-) <=> D-Fructose 6-phosphate + Glyceraldehyde 3-phosphate  (cytosol)
   Genes: 1224933.3.2132_42.peg

6. Transketolase, EC 2.2.1.1
   alpha-D-Ribose 5-phosphate + D-xylulose 5-phosphate(2-) <=> Glyceraldehyde 3-phosphate + Sedoheptulose 7-phosphate  (cytosol)
   Genes: 1224933.3.2132_42.peg

7. ATPSedoheptulose 7-phosphate 1-phosphotransferase, EC 2.7.1.11
   ATP + Sedoheptulose 7-phosphate => ADP + H+ + Sedoheptulose 1,7-bisphosphate  (cytosol)
   Genes: B966_RS16425

8. 2-Deoxy-D-Ribose 1-Phosphate 1, 5-Phosphomutase Ec:5.4.2.7
   2-Deoxy-D-ribose 1-phosphate <=> 2-deoxy-D-ribose 5-phosphate(2-)  (cytosol)
   Genes: B966_RS08830

9. glucose 6-phosphate dehydrogenase
   D-Glucose 6-phosphate + NADP+ => 6-phospho-D-glucono-1,5-lactone + H+ + NADPH  (cytosol)
   Genes: B966_RS15490

10. 6-Phosphogluconolactonase, EC 3.1.1.31
   6-phospho-D-glucono-1,5-lactone + H2O => 6-Phospho-D-gluconate + H+  (cytosol)
   Genes: 1224933.3.70_32.peg

11. Phosphogluconate Dehydrogenase, EC 1.1.1.351, 1.1.1.44
   6-Phospho-D-gluconate + NADP+ => CO2 + NADPH + D-ribulose 5-phosphate(2-)  (cytosol)
   Genes: 1224933.3.2301_18.peg

12. Ribulose 5-Phosphate 3-Epimerase, EC 5.1.3.1
   D-ribulose 5-phosphate(2-) <=> D-xylulose 5-phosphate(2-)  (cytosol)
   Genes: B966_RS14090

13. Ribose-5-Phosphate Isomerase, EC 5.3.1.6
   alpha-D-Ribose 5-phosphate <=> D-ribulose 5-phosphate(2-)  (cytosol)
   Genes: B966_RS06350

14. gluconokinase, EC 2.7.1.12
   ATP + D-gluconate => 6-Phospho-D-gluconate + ADP + H+  (cytosol)
   Genes: B966_RS07175

15. Phosphopentomutase, EC 5.4.2.-, 5.4.2.2, 5.4.2.7
   alpha-D-Ribose 1-phosphate <=> alpha-D-Ribose 5-phosphate  (cytosol)
   Genes: B966_RS08830

16. Phosphoribosylpyrophosphate Synthetase, EC 2.7.6.1
   ATP + alpha-D-Ribose 5-phosphate <=> AMP + H+ + 5-Phospho-alpha-D-ribose 1-diphosphate  (cytosol)
   Genes: B966_RS10490

17. Ribokinase, EC 2.7.1.15
   ATP + D-ribose => ADP + H+ + alpha-D-Ribose 5-phosphate  (cytosol)
   Genes: B966_RS09465

18. D-Ribulokinase, EC 2.7.1.47
   ATP + D-ribulose => ADP + H+ + D-ribulose 5-phosphate(2-)  (cytosol)
   Genes: B966_RS10825

19. L-ribulokinase (L-ribulose), EC 2.7.1.16
   ATP + L-Ribulose => ADP + H+ + L-Ribulose 5-phosphate  (cytosol)
   Genes: B966_RS10825

20. Xylitol Dehydrogenase (D-Xyulose-Forming), EC 1.1.1.9
   NAD+ + xylitol <=> H+ + NADH + D-xylulose  (cytosol)
   Genes: B966_RS09385 or B966_RS09405